Model Exported from COBRA Toolbox (hongzhonglu/yeast_GEM_multi_omics_analysis): SLIME reaction (part 1 of 2)
Organism: Saccharomyces cerevisiae S288C
188 reactions.

1. inositol-P-ceramide B' (C24) [Golgi] SLIME rxn
   inositol-P-ceramide B' (C24) → 0.910264 inositol-P-ceramide backbone + 0.284483 C18:0 chain + 0.368644 C24:0 chain  (cytoplasm)
   Note: pseudo-reaction part of the SLIMEr formalism (PR #112); units in mg/gDWh

2. lipid chain pseudoreaction
   0.00808584 C16:0 chain + 0.0237302 C16:1 chain + 0.00226632 C18:0 chain + 0.00870664 C18:1 chain → lipid chain  (cytoplasm)
   Note: pseudo-reaction part of the SLIMEr formalism (PR #112); units in mg/gDWh

3. inositol-P-ceramide B' (C26) [Golgi] SLIME rxn
   inositol-P-ceramide B' (C26) → 0.938317 inositol-P-ceramide backbone + 0.284483 C18:0 chain + 0.396698 C26:0 chain  (cytoplasm)
   Note: pseudo-reaction part of the SLIMEr formalism (PR #112); units in mg/gDWh

4. inositol-P-ceramide C (C24) [Golgi] SLIME rxn
   inositol-P-ceramide C (C24) → 0.926263 inositol-P-ceramide backbone + 0.284483 C18:0 chain + 0.368644 C24:0 chain  (cytoplasm)
   Note: pseudo-reaction part of the SLIMEr formalism (PR #112); units in mg/gDWh

5. inositol-P-ceramide C (C26) [Golgi] SLIME rxn
   inositol-P-ceramide C (C26) → 0.954317 inositol-P-ceramide backbone + 0.284483 C18:0 chain + 0.396698 C26:0 chain  (cytoplasm)
   Note: pseudo-reaction part of the SLIMEr formalism (PR #112); units in mg/gDWh

6. inositol-P-ceramide A (C24) [Golgi] SLIME rxn
   inositol-P-ceramide A (C24) → 0.894264 inositol-P-ceramide backbone + 0.284483 C18:0 chain + 0.368644 C24:0 chain  (cytoplasm)
   Note: pseudo-reaction part of the SLIMEr formalism (PR #112); units in mg/gDWh

7. inositol-P-ceramide A (C26) [Golgi] SLIME rxn
   inositol-P-ceramide A (C26) → 0.922318 inositol-P-ceramide backbone + 0.284483 C18:0 chain + 0.396698 C26:0 chain  (cytoplasm)
   Note: pseudo-reaction part of the SLIMEr formalism (PR #112); units in mg/gDWh

8. inositol-P-ceramide B (C24) [Golgi] SLIME rxn
   inositol-P-ceramide B (C24) → 0.910264 inositol-P-ceramide backbone + 0.284483 C18:0 chain + 0.368644 C24:0 chain  (cytoplasm)
   Note: pseudo-reaction part of the SLIMEr formalism (PR #112); units in mg/gDWh

9. inositol-P-ceramide B (C26) [Golgi] SLIME rxn
   inositol-P-ceramide B (C26) → 0.938317 inositol-P-ceramide backbone + 0.284483 C18:0 chain + 0.396698 C26:0 chain  (cytoplasm)
   Note: pseudo-reaction part of the SLIMEr formalism (PR #112); units in mg/gDWh

10. inositol-P-ceramide D (C24) [Golgi] SLIME rxn
   inositol-P-ceramide D (C24) → 0.942262 inositol-P-ceramide backbone + 0.284483 C18:0 chain + 0.368644 C24:0 chain  (cytoplasm)
   Note: pseudo-reaction part of the SLIMEr formalism (PR #112); units in mg/gDWh

11. inositol-P-ceramide D (C26) [Golgi] SLIME rxn
   inositol-P-ceramide D (C26) → 0.970316 inositol-P-ceramide backbone + 0.284483 C18:0 chain + 0.396698 C26:0 chain  (cytoplasm)
   Note: pseudo-reaction part of the SLIMEr formalism (PR #112); units in mg/gDWh

12. inositol phosphomannosylinositol phosphoceramide A (C24) [Golgi] SLIME rxn
   inositol phosphomannosylinositol phosphoceramide A (C24) → 1.29853 inositol phosphomannosylinositol phosphoceramide backbone + 0.284483 C18:0 chain + 0.368644 C24:0 chain  (cytoplasm)
   Note: pseudo-reaction part of the SLIMEr formalism (PR #112); units in mg/gDWh

13. inositol phosphomannosylinositol phosphoceramide A (C26) [Golgi] SLIME rxn
   inositol phosphomannosylinositol phosphoceramide A (C26) → 1.32658 inositol phosphomannosylinositol phosphoceramide backbone + 0.284483 C18:0 chain + 0.396698 C26:0 chain  (cytoplasm)
   Note: pseudo-reaction part of the SLIMEr formalism (PR #112); units in mg/gDWh

14. inositol phosphomannosylinositol phosphoceramide B' (C24) [Golgi] SLIME rxn
   inositol phosphomannosylinositol phosphoceramide B' (C24) → 1.31453 inositol phosphomannosylinositol phosphoceramide backbone + 0.284483 C18:0 chain + 0.368644 C24:0 chain  (cytoplasm)
   Note: pseudo-reaction part of the SLIMEr formalism (PR #112); units in mg/gDWh

15. inositol phosphomannosylinositol phosphoceramide B' (C26) [Golgi] SLIME rxn
   inositol phosphomannosylinositol phosphoceramide B' (C26) → 1.34258 inositol phosphomannosylinositol phosphoceramide backbone + 0.284483 C18:0 chain + 0.396698 C26:0 chain  (cytoplasm)
   Note: pseudo-reaction part of the SLIMEr formalism (PR #112); units in mg/gDWh

16. inositol phosphomannosylinositol phosphoceramide B (C24) [Golgi] SLIME rxn
   inositol phosphomannosylinositol phosphoceramide B (C24) → 1.31453 inositol phosphomannosylinositol phosphoceramide backbone + 0.284483 C18:0 chain + 0.368644 C24:0 chain  (cytoplasm)
   Note: pseudo-reaction part of the SLIMEr formalism (PR #112); units in mg/gDWh

17. inositol phosphomannosylinositol phosphoceramide B (C26) [Golgi] SLIME rxn
   inositol phosphomannosylinositol phosphoceramide B (C26) → 1.34258 inositol phosphomannosylinositol phosphoceramide backbone + 0.284483 C18:0 chain + 0.396698 C26:0 chain  (cytoplasm)
   Note: pseudo-reaction part of the SLIMEr formalism (PR #112); units in mg/gDWh

18. inositol phosphomannosylinositol phosphoceramide C (C24) [Golgi] SLIME rxn
   inositol phosphomannosylinositol phosphoceramide C (C24) → 1.33053 inositol phosphomannosylinositol phosphoceramide backbone + 0.284483 C18:0 chain + 0.368644 C24:0 chain  (cytoplasm)
   Note: pseudo-reaction part of the SLIMEr formalism (PR #112); units in mg/gDWh

19. inositol phosphomannosylinositol phosphoceramide C (C26) [Golgi] SLIME rxn
   inositol phosphomannosylinositol phosphoceramide C (C26) → 1.35858 inositol phosphomannosylinositol phosphoceramide backbone + 0.284483 C18:0 chain + 0.396698 C26:0 chain  (cytoplasm)
   Note: pseudo-reaction part of the SLIMEr formalism (PR #112); units in mg/gDWh

20. inositol phosphomannosylinositol phosphoceramide D (C24) [Golgi] SLIME rxn
   inositol phosphomannosylinositol phosphoceramide D (C24) → 1.34653 inositol phosphomannosylinositol phosphoceramide backbone + 0.284483 C18:0 chain + 0.368644 C24:0 chain  (cytoplasm)
   Note: pseudo-reaction part of the SLIMEr formalism (PR #112); units in mg/gDWh

21. inositol phosphomannosylinositol phosphoceramide D (C26) [Golgi] SLIME rxn
   inositol phosphomannosylinositol phosphoceramide D (C26) → 1.37458 inositol phosphomannosylinositol phosphoceramide backbone + 0.284483 C18:0 chain + 0.396698 C26:0 chain  (cytoplasm)
   Note: pseudo-reaction part of the SLIMEr formalism (PR #112); units in mg/gDWh

22. mannosylinositol phosphorylceramide B' (C24) [Golgi] SLIME rxn
   mannosylinositol phosphorylceramide B' (C24) → 1.07241 mannosylinositol phosphorylceramide backbone + 0.284483 C18:0 chain + 0.368644 C24:0 chain  (cytoplasm)
   Note: pseudo-reaction part of the SLIMEr formalism (PR #112); units in mg/gDWh

23. mannosylinositol phosphorylceramide B' (C26) [Golgi] SLIME rxn
   mannosylinositol phosphorylceramide B' (C26) → 1.10046 mannosylinositol phosphorylceramide backbone + 0.284483 C18:0 chain + 0.396698 C26:0 chain  (cytoplasm)
   Note: pseudo-reaction part of the SLIMEr formalism (PR #112); units in mg/gDWh

24. mannosylinositol phosphorylceramide C (C24) [Golgi] SLIME rxn
   mannosylinositol phosphorylceramide C (C24) → 1.08841 mannosylinositol phosphorylceramide backbone + 0.284483 C18:0 chain + 0.368644 C24:0 chain  (cytoplasm)
   Note: pseudo-reaction part of the SLIMEr formalism (PR #112); units in mg/gDWh

25. mannosylinositol phosphorylceramide C (C26) [Golgi] SLIME rxn
   mannosylinositol phosphorylceramide C (C26) → 1.11646 mannosylinositol phosphorylceramide backbone + 0.284483 C18:0 chain + 0.396698 C26:0 chain  (cytoplasm)
   Note: pseudo-reaction part of the SLIMEr formalism (PR #112); units in mg/gDWh

26. mannosylinositol phosphorylceramide A (C24) [Golgi] SLIME rxn
   mannosylinositol phosphorylceramide A (C24) → 1.05641 mannosylinositol phosphorylceramide backbone + 0.284483 C18:0 chain + 0.368644 C24:0 chain  (cytoplasm)
   Note: pseudo-reaction part of the SLIMEr formalism (PR #112); units in mg/gDWh

27. mannosylinositol phosphorylceramide A (C26) [Golgi] SLIME rxn
   mannosylinositol phosphorylceramide A (C26) → 1.08446 mannosylinositol phosphorylceramide backbone + 0.284483 C18:0 chain + 0.396698 C26:0 chain  (cytoplasm)
   Note: pseudo-reaction part of the SLIMEr formalism (PR #112); units in mg/gDWh

28. mannosylinositol phosphorylceramide B (C24) [Golgi] SLIME rxn
   mannosylinositol phosphorylceramide B (C24) → 1.07241 mannosylinositol phosphorylceramide backbone + 0.284483 C18:0 chain + 0.368644 C24:0 chain  (cytoplasm)
   Note: pseudo-reaction part of the SLIMEr formalism (PR #112); units in mg/gDWh

29. mannosylinositol phosphorylceramide B (C26) [Golgi] SLIME rxn
   mannosylinositol phosphorylceramide B (C26) → 1.10046 mannosylinositol phosphorylceramide backbone + 0.284483 C18:0 chain + 0.396698 C26:0 chain  (cytoplasm)
   Note: pseudo-reaction part of the SLIMEr formalism (PR #112); units in mg/gDWh

30. mannosylinositol phosphorylceramide D (C24) [Golgi] SLIME rxn
   mannosylinositol phosphorylceramide D (C24) → 1.1044 mannosylinositol phosphorylceramide backbone + 0.284483 C18:0 chain + 0.368644 C24:0 chain  (cytoplasm)
   Note: pseudo-reaction part of the SLIMEr formalism (PR #112); units in mg/gDWh

31. mannosylinositol phosphorylceramide D (C26) [Golgi] SLIME rxn
   mannosylinositol phosphorylceramide D (C26) → 1.13246 mannosylinositol phosphorylceramide backbone + 0.284483 C18:0 chain + 0.396698 C26:0 chain  (cytoplasm)
   Note: pseudo-reaction part of the SLIMEr formalism (PR #112); units in mg/gDWh

32. 1-phosphatidyl-1D-myo-inositol (1-16:0, 2-16:1) [cytoplasm] SLIME rxn
   1-phosphatidyl-1D-myo-inositol (1-16:0, 2-16:1) → 0.809028 1-phosphatidyl-1D-myo-inositol backbone + 0.256429 C16:0 chain + 0.254413 C16:1 chain  (cytoplasm)
   Note: pseudo-reaction part of the SLIMEr formalism (PR #112); units in mg/gDWh

33. lipid backbone pseudoreaction
   0.0069103 1-phosphatidyl-1D-myo-inositol backbone + 0.0265829 ergosterol + 0.0068058 ergosterol ester backbone + 0.0014801 fatty acid backbone + 0.0059508 phosphatidyl-L-serine backbone + 0.025783 phosphatidylcholine backbone + 0.0069293 phosphatidylethanolamine backbone + 0.0068571 triglyceride backbone → lipid backbone  (cytoplasm)
   Note: pseudo-reaction part of the SLIMEr formalism (PR #112); units in mg/gDWh

34. 1-phosphatidyl-1D-myo-inositol (1-16:1, 2-16:1) [cytoplasm] SLIME rxn
   1-phosphatidyl-1D-myo-inositol (1-16:1, 2-16:1) → 0.807012 1-phosphatidyl-1D-myo-inositol backbone + 0.508826 C16:1 chain  (cytoplasm)
   Note: pseudo-reaction part of the SLIMEr formalism (PR #112); units in mg/gDWh

35. 1-phosphatidyl-1D-myo-inositol (1-18:0, 2-16:1) [cytoplasm] SLIME rxn
   1-phosphatidyl-1D-myo-inositol (1-18:0, 2-16:1) → 0.837082 1-phosphatidyl-1D-myo-inositol backbone + 0.254413 C16:1 chain + 0.284483 C18:0 chain  (cytoplasm)
   Note: pseudo-reaction part of the SLIMEr formalism (PR #112); units in mg/gDWh

36. 1-phosphatidyl-1D-myo-inositol (1-18:1, 2-16:1) [cytoplasm] SLIME rxn
   1-phosphatidyl-1D-myo-inositol (1-18:1, 2-16:1) → 0.835066 1-phosphatidyl-1D-myo-inositol backbone + 0.254413 C16:1 chain + 0.282467 C18:1 chain  (cytoplasm)
   Note: pseudo-reaction part of the SLIMEr formalism (PR #112); units in mg/gDWh

37. 1-phosphatidyl-1D-myo-inositol (1-16:0, 2-18:1) [cytoplasm] SLIME rxn
   1-phosphatidyl-1D-myo-inositol (1-16:0, 2-18:1) → 0.837082 1-phosphatidyl-1D-myo-inositol backbone + 0.256429 C16:0 chain + 0.282467 C18:1 chain  (cytoplasm)
   Note: pseudo-reaction part of the SLIMEr formalism (PR #112); units in mg/gDWh

38. 1-phosphatidyl-1D-myo-inositol (1-16:1, 2-18:1) [cytoplasm] SLIME rxn
   1-phosphatidyl-1D-myo-inositol (1-16:1, 2-18:1) → 0.835066 1-phosphatidyl-1D-myo-inositol backbone + 0.254413 C16:1 chain + 0.282467 C18:1 chain  (cytoplasm)
   Note: pseudo-reaction part of the SLIMEr formalism (PR #112); units in mg/gDWh

39. 1-phosphatidyl-1D-myo-inositol (1-18:0, 2-18:1) [cytoplasm] SLIME rxn
   1-phosphatidyl-1D-myo-inositol (1-18:0, 2-18:1) → 0.865136 1-phosphatidyl-1D-myo-inositol backbone + 0.284483 C18:0 chain + 0.282467 C18:1 chain  (cytoplasm)
   Note: pseudo-reaction part of the SLIMEr formalism (PR #112); units in mg/gDWh

40. 1-phosphatidyl-1D-myo-inositol (1-18:1, 2-18:1) [cytoplasm] SLIME rxn
   1-phosphatidyl-1D-myo-inositol (1-18:1, 2-18:1) → 0.86312 1-phosphatidyl-1D-myo-inositol backbone + 0.564934 C18:1 chain  (cytoplasm)
   Note: pseudo-reaction part of the SLIMEr formalism (PR #112); units in mg/gDWh

41. ergosteryl palmitoleate [endoplasmic reticulum membrane] SLIME rxn
   ergosteryl palmitoleate → 0.633054 ergosterol ester backbone + 0.254413 C16:1 chain  (cytoplasm)
   Note: pseudo-reaction part of the SLIMEr formalism (PR #112); units in mg/gDWh

42. ergosteryl oleate [endoplasmic reticulum membrane] SLIME rxn
   ergosteryl oleate → 0.661108 ergosterol ester backbone + 0.282467 C18:1 chain  (cytoplasm)
   Note: pseudo-reaction part of the SLIMEr formalism (PR #112); units in mg/gDWh

43. palmitate [cytoplasm] SLIME rxn
   palmitate → 0.255421 fatty acid backbone + 0.256429 C16:0 chain  (cytoplasm)
   Note: pseudo-reaction part of the SLIMEr formalism (PR #112); units in mg/gDWh

44. palmitoleate [cytoplasm] SLIME rxn
   palmitoleate → 0.253405 fatty acid backbone + 0.254413 C16:1 chain  (cytoplasm)
   Note: pseudo-reaction part of the SLIMEr formalism (PR #112); units in mg/gDWh

45. stearate [cytoplasm] SLIME rxn
   stearate → 0.283475 fatty acid backbone + 0.284483 C18:0 chain  (cytoplasm)
   Note: pseudo-reaction part of the SLIMEr formalism (PR #112); units in mg/gDWh

46. oleate [cytoplasm] SLIME rxn
   oleate → 0.281459 fatty acid backbone + 0.282467 C18:1 chain  (cytoplasm)
   Note: pseudo-reaction part of the SLIMEr formalism (PR #112); units in mg/gDWh

47. phosphatidyl-L-serine (1-16:0, 2-16:1) [endoplasmic reticulum membrane] SLIME rxn
   phosphatidyl-L-serine (1-16:0, 2-16:1) → 0.733964 phosphatidyl-L-serine backbone + 0.256429 C16:0 chain + 0.254413 C16:1 chain  (cytoplasm)
   Note: pseudo-reaction part of the SLIMEr formalism (PR #112); units in mg/gDWh

48. phosphatidyl-L-serine (1-16:1, 2-16:1) [endoplasmic reticulum membrane] SLIME rxn
   phosphatidyl-L-serine (1-16:1, 2-16:1) → 0.731948 phosphatidyl-L-serine backbone + 0.508826 C16:1 chain  (cytoplasm)
   Note: pseudo-reaction part of the SLIMEr formalism (PR #112); units in mg/gDWh

49. phosphatidyl-L-serine (1-18:0, 2-16:1) [endoplasmic reticulum membrane] SLIME rxn
   phosphatidyl-L-serine (1-18:0, 2-16:1) → 0.762018 phosphatidyl-L-serine backbone + 0.254413 C16:1 chain + 0.284483 C18:0 chain  (cytoplasm)
   Note: pseudo-reaction part of the SLIMEr formalism (PR #112); units in mg/gDWh

50. phosphatidyl-L-serine (1-18:1, 2-16:1) [endoplasmic reticulum membrane] SLIME rxn
   phosphatidyl-L-serine (1-18:1, 2-16:1) → 0.760002 phosphatidyl-L-serine backbone + 0.254413 C16:1 chain + 0.282467 C18:1 chain  (cytoplasm)
   Note: pseudo-reaction part of the SLIMEr formalism (PR #112); units in mg/gDWh

51. phosphatidyl-L-serine (1-16:0, 2-18:1) [endoplasmic reticulum membrane] SLIME rxn
   phosphatidyl-L-serine (1-16:0, 2-18:1) → 0.762018 phosphatidyl-L-serine backbone + 0.256429 C16:0 chain + 0.282467 C18:1 chain  (cytoplasm)
   Note: pseudo-reaction part of the SLIMEr formalism (PR #112); units in mg/gDWh

52. phosphatidyl-L-serine (1-16:1, 2-18:1) [endoplasmic reticulum membrane] SLIME rxn
   phosphatidyl-L-serine (1-16:1, 2-18:1) → 0.760002 phosphatidyl-L-serine backbone + 0.254413 C16:1 chain + 0.282467 C18:1 chain  (cytoplasm)
   Note: pseudo-reaction part of the SLIMEr formalism (PR #112); units in mg/gDWh

53. phosphatidyl-L-serine (1-18:0, 2-18:1) [endoplasmic reticulum membrane] SLIME rxn
   phosphatidyl-L-serine (1-18:0, 2-18:1) → 0.790072 phosphatidyl-L-serine backbone + 0.284483 C18:0 chain + 0.282467 C18:1 chain  (cytoplasm)
   Note: pseudo-reaction part of the SLIMEr formalism (PR #112); units in mg/gDWh

54. phosphatidyl-L-serine (1-18:1, 2-18:1) [endoplasmic reticulum membrane] SLIME rxn
   phosphatidyl-L-serine (1-18:1, 2-18:1) → 0.788056 phosphatidyl-L-serine backbone + 0.564934 C18:1 chain  (cytoplasm)
   Note: pseudo-reaction part of the SLIMEr formalism (PR #112); units in mg/gDWh

55. phosphatidylcholine (1-16:0, 2-16:1) [endoplasmic reticulum membrane] SLIME rxn
   phosphatidylcholine (1-16:0, 2-16:1) → 0.732035 phosphatidylcholine backbone + 0.256429 C16:0 chain + 0.254413 C16:1 chain  (cytoplasm)
   Note: pseudo-reaction part of the SLIMEr formalism (PR #112); units in mg/gDWh

56. phosphatidylcholine (1-16:1, 2-16:1) [endoplasmic reticulum membrane] SLIME rxn
   phosphatidylcholine (1-16:1, 2-16:1) → 0.730019 phosphatidylcholine backbone + 0.508826 C16:1 chain  (cytoplasm)
   Note: pseudo-reaction part of the SLIMEr formalism (PR #112); units in mg/gDWh

57. phosphatidylcholine (1-18:0, 2-16:1) [endoplasmic reticulum membrane] SLIME rxn
   phosphatidylcholine (1-18:0, 2-16:1) → 0.744089 phosphatidylcholine backbone + 0.254413 C16:1 chain + 0.284483 C18:0 chain  (cytoplasm)
   Note: pseudo-reaction part of the SLIMEr formalism (PR #112); units in mg/gDWh

58. phosphatidylcholine (1-18:1, 2-16:1) [endoplasmic reticulum membrane] SLIME rxn
   phosphatidylcholine (1-18:1, 2-16:1) → 0.742074 phosphatidylcholine backbone + 0.254413 C16:1 chain + 0.282467 C18:1 chain  (cytoplasm)
   Note: pseudo-reaction part of the SLIMEr formalism (PR #112); units in mg/gDWh

59. phosphatidylcholine (1-16:0, 2-18:1) [endoplasmic reticulum membrane] SLIME rxn
   phosphatidylcholine (1-16:0, 2-18:1) → 0.760089 phosphatidylcholine backbone + 0.256429 C16:0 chain + 0.282467 C18:1 chain  (cytoplasm)
   Note: pseudo-reaction part of the SLIMEr formalism (PR #112); units in mg/gDWh

60. phosphatidylcholine (1-16:1, 2-18:1) [endoplasmic reticulum membrane] SLIME rxn
   phosphatidylcholine (1-16:1, 2-18:1) → 0.758073 phosphatidylcholine backbone + 0.254413 C16:1 chain + 0.282467 C18:1 chain  (cytoplasm)
   Note: pseudo-reaction part of the SLIMEr formalism (PR #112); units in mg/gDWh

61. phosphatidylcholine (1-18:0, 2-18:1) [endoplasmic reticulum membrane] SLIME rxn
   phosphatidylcholine (1-18:0, 2-18:1) → 0.772143 phosphatidylcholine backbone + 0.284483 C18:0 chain + 0.282467 C18:1 chain  (cytoplasm)
   Note: pseudo-reaction part of the SLIMEr formalism (PR #112); units in mg/gDWh

62. phosphatidylcholine (1-18:1, 2-18:1) [endoplasmic reticulum membrane] SLIME rxn
   phosphatidylcholine (1-18:1, 2-18:1) → 0.770127 phosphatidylcholine backbone + 0.564934 C18:1 chain  (cytoplasm)
   Note: pseudo-reaction part of the SLIMEr formalism (PR #112); units in mg/gDWh

63. phosphatidylethanolamine (1-16:0, 2-16:1) [endoplasmic reticulum membrane] SLIME rxn
   phosphatidylethanolamine (1-16:0, 2-16:1) → 0.689954 phosphatidylethanolamine backbone + 0.256429 C16:0 chain + 0.254413 C16:1 chain  (cytoplasm)
   Note: pseudo-reaction part of the SLIMEr formalism (PR #112); units in mg/gDWh

64. phosphatidylethanolamine (1-16:1, 2-16:1) [endoplasmic reticulum membrane] SLIME rxn
   phosphatidylethanolamine (1-16:1, 2-16:1) → 0.687939 phosphatidylethanolamine backbone + 0.508826 C16:1 chain  (cytoplasm)
   Note: pseudo-reaction part of the SLIMEr formalism (PR #112); units in mg/gDWh

65. phosphatidylethanolamine (1-18:0, 2-16:1) [endoplasmic reticulum membrane] SLIME rxn
   phosphatidylethanolamine (1-18:0, 2-16:1) → 0.718008 phosphatidylethanolamine backbone + 0.254413 C16:1 chain + 0.284483 C18:0 chain  (cytoplasm)
   Note: pseudo-reaction part of the SLIMEr formalism (PR #112); units in mg/gDWh

66. phosphatidylethanolamine (1-18:1, 2-16:1) [endoplasmic reticulum membrane] SLIME rxn
   phosphatidylethanolamine (1-18:1, 2-16:1) → 0.715992 phosphatidylethanolamine backbone + 0.254413 C16:1 chain + 0.282467 C18:1 chain  (cytoplasm)
   Note: pseudo-reaction part of the SLIMEr formalism (PR #112); units in mg/gDWh

67. phosphatidylethanolamine (1-16:0, 2-18:1) [endoplasmic reticulum membrane] SLIME rxn
   phosphatidylethanolamine (1-16:0, 2-18:1) → 0.718008 phosphatidylethanolamine backbone + 0.256429 C16:0 chain + 0.282467 C18:1 chain  (cytoplasm)
   Note: pseudo-reaction part of the SLIMEr formalism (PR #112); units in mg/gDWh

68. phosphatidylethanolamine (1-16:1, 2-18:1) [endoplasmic reticulum membrane] SLIME rxn
   phosphatidylethanolamine (1-16:1, 2-18:1) → 0.715992 phosphatidylethanolamine backbone + 0.254413 C16:1 chain + 0.282467 C18:1 chain  (cytoplasm)
   Note: pseudo-reaction part of the SLIMEr formalism (PR #112); units in mg/gDWh

69. phosphatidylethanolamine (1-18:0, 2-18:1) [endoplasmic reticulum membrane] SLIME rxn
   phosphatidylethanolamine (1-18:0, 2-18:1) → 0.746062 phosphatidylethanolamine backbone + 0.284483 C18:0 chain + 0.282467 C18:1 chain  (cytoplasm)
   Note: pseudo-reaction part of the SLIMEr formalism (PR #112); units in mg/gDWh

70. phosphatidylethanolamine (1-18:1, 2-18:1) [endoplasmic reticulum membrane] SLIME rxn
   phosphatidylethanolamine (1-18:1, 2-18:1) → 0.744046 phosphatidylethanolamine backbone + 0.564934 C18:1 chain  (cytoplasm)
   Note: pseudo-reaction part of the SLIMEr formalism (PR #112); units in mg/gDWh

71. triglyceride (1-16:0, 2-16:1, 3-16:0) [endoplasmic reticulum membrane] SLIME rxn
   triglyceride (1-16:0, 2-16:1, 3-16:0) → 0.80532 triglyceride backbone + 0.512858 C16:0 chain + 0.254413 C16:1 chain  (cytoplasm)
   Note: pseudo-reaction part of the SLIMEr formalism (PR #112); units in mg/gDWh

72. triglyceride (1-16:0, 2-18:1, 3-16:0) [endoplasmic reticulum membrane] SLIME rxn
   triglyceride (1-16:0, 2-18:1, 3-16:0) → 0.833373 triglyceride backbone + 0.512858 C16:0 chain + 0.282467 C18:1 chain  (cytoplasm)
   Note: pseudo-reaction part of the SLIMEr formalism (PR #112); units in mg/gDWh

73. triglyceride (1-16:1, 2-16:1, 3-16:0) [endoplasmic reticulum membrane] SLIME rxn
   triglyceride (1-16:1, 2-16:1, 3-16:0) → 0.803304 triglyceride backbone + 0.256429 C16:0 chain + 0.508826 C16:1 chain  (cytoplasm)
   Note: pseudo-reaction part of the SLIMEr formalism (PR #112); units in mg/gDWh

74. triglyceride (1-16:1, 2-18:1, 3-16:0) [endoplasmic reticulum membrane] SLIME rxn
   triglyceride (1-16:1, 2-18:1, 3-16:0) → 0.831358 triglyceride backbone + 0.256429 C16:0 chain + 0.254413 C16:1 chain + 0.282467 C18:1 chain  (cytoplasm)
   Note: pseudo-reaction part of the SLIMEr formalism (PR #112); units in mg/gDWh

75. triglyceride (1-18:0, 2-16:1, 3-16:0) [endoplasmic reticulum membrane] SLIME rxn
   triglyceride (1-18:0, 2-16:1, 3-16:0) → 0.833373 triglyceride backbone + 0.256429 C16:0 chain + 0.254413 C16:1 chain + 0.284483 C18:0 chain  (cytoplasm)
   Note: pseudo-reaction part of the SLIMEr formalism (PR #112); units in mg/gDWh

76. triglyceride (1-18:0, 2-18:1, 3-16:0) [endoplasmic reticulum membrane] SLIME rxn
   triglyceride (1-18:0, 2-18:1, 3-16:0) → 0.861427 triglyceride backbone + 0.256429 C16:0 chain + 0.284483 C18:0 chain + 0.282467 C18:1 chain  (cytoplasm)
   Note: pseudo-reaction part of the SLIMEr formalism (PR #112); units in mg/gDWh

77. triglyceride (1-18:1, 2-16:1, 3-16:0) [endoplasmic reticulum membrane] SLIME rxn
   triglyceride (1-18:1, 2-16:1, 3-16:0) → 0.831358 triglyceride backbone + 0.256429 C16:0 chain + 0.254413 C16:1 chain + 0.282467 C18:1 chain  (cytoplasm)
   Note: pseudo-reaction part of the SLIMEr formalism (PR #112); units in mg/gDWh

78. triglyceride (1-18:1, 2-18:1, 3-16:0) [endoplasmic reticulum membrane] SLIME rxn
   triglyceride (1-18:1, 2-18:1, 3-16:0) → 0.859411 triglyceride backbone + 0.256429 C16:0 chain + 0.564934 C18:1 chain  (cytoplasm)
   Note: pseudo-reaction part of the SLIMEr formalism (PR #112); units in mg/gDWh

79. triglyceride (1-16:0, 2-16:1, 3-16:1) [endoplasmic reticulum membrane] SLIME rxn
   triglyceride (1-16:0, 2-16:1, 3-16:1) → 0.803304 triglyceride backbone + 0.256429 C16:0 chain + 0.508826 C16:1 chain  (cytoplasm)
   Note: pseudo-reaction part of the SLIMEr formalism (PR #112); units in mg/gDWh

80. triglyceride (1-16:0, 2-18:1, 3-16:1) [endoplasmic reticulum membrane] SLIME rxn
   triglyceride (1-16:0, 2-18:1, 3-16:1) → 0.831358 triglyceride backbone + 0.256429 C16:0 chain + 0.254413 C16:1 chain + 0.282467 C18:1 chain  (cytoplasm)
   Note: pseudo-reaction part of the SLIMEr formalism (PR #112); units in mg/gDWh

81. triglyceride (1-16:1, 2-16:1, 3-16:1) [endoplasmic reticulum membrane] SLIME rxn
   triglyceride (1-16:1, 2-16:1, 3-16:1) → 0.801288 triglyceride backbone + 0.763239 C16:1 chain  (cytoplasm)
   Note: pseudo-reaction part of the SLIMEr formalism (PR #112); units in mg/gDWh

82. triglyceride (1-16:1, 2-18:1, 3-16:1) [endoplasmic reticulum membrane] SLIME rxn
   triglyceride (1-16:1, 2-18:1, 3-16:1) → 0.829342 triglyceride backbone + 0.508826 C16:1 chain + 0.282467 C18:1 chain  (cytoplasm)
   Note: pseudo-reaction part of the SLIMEr formalism (PR #112); units in mg/gDWh

83. triglyceride (1-18:0, 2-16:1, 3-16:1) [endoplasmic reticulum membrane] SLIME rxn
   triglyceride (1-18:0, 2-16:1, 3-16:1) → 0.831358 triglyceride backbone + 0.508826 C16:1 chain + 0.284483 C18:0 chain  (cytoplasm)
   Note: pseudo-reaction part of the SLIMEr formalism (PR #112); units in mg/gDWh

84. triglyceride (1-18:0, 2-18:1, 3-16:1) [endoplasmic reticulum membrane] SLIME rxn
   triglyceride (1-18:0, 2-18:1, 3-16:1) → 0.859411 triglyceride backbone + 0.254413 C16:1 chain + 0.284483 C18:0 chain + 0.282467 C18:1 chain  (cytoplasm)
   Note: pseudo-reaction part of the SLIMEr formalism (PR #112); units in mg/gDWh

85. triglyceride (1-18:1, 2-16:1, 3-16:1) [endoplasmic reticulum membrane] SLIME rxn
   triglyceride (1-18:1, 2-16:1, 3-16:1) → 0.829342 triglyceride backbone + 0.508826 C16:1 chain + 0.282467 C18:1 chain  (cytoplasm)
   Note: pseudo-reaction part of the SLIMEr formalism (PR #112); units in mg/gDWh

86. triglyceride (1-18:1, 2-18:1, 3-16:1) [endoplasmic reticulum membrane] SLIME rxn
   triglyceride (1-18:1, 2-18:1, 3-16:1) → 0.857395 triglyceride backbone + 0.254413 C16:1 chain + 0.564934 C18:1 chain  (cytoplasm)
   Note: pseudo-reaction part of the SLIMEr formalism (PR #112); units in mg/gDWh

87. triglyceride (1-16:0, 2-16:1, 3-18:0) [endoplasmic reticulum membrane] SLIME rxn
   triglyceride (1-16:0, 2-16:1, 3-18:0) → 0.833373 triglyceride backbone + 0.256429 C16:0 chain + 0.254413 C16:1 chain + 0.284483 C18:0 chain  (cytoplasm)
   Note: pseudo-reaction part of the SLIMEr formalism (PR #112); units in mg/gDWh

88. triglyceride (1-16:0, 2-18:1, 3-18:0) [endoplasmic reticulum membrane] SLIME rxn
   triglyceride (1-16:0, 2-18:1, 3-18:0) → 0.861427 triglyceride backbone + 0.256429 C16:0 chain + 0.284483 C18:0 chain + 0.282467 C18:1 chain  (cytoplasm)
   Note: pseudo-reaction part of the SLIMEr formalism (PR #112); units in mg/gDWh

89. triglyceride (1-16:1, 2-16:1, 3-18:0) [endoplasmic reticulum membrane] SLIME rxn
   triglyceride (1-16:1, 2-16:1, 3-18:0) → 0.831358 triglyceride backbone + 0.508826 C16:1 chain + 0.284483 C18:0 chain  (cytoplasm)
   Note: pseudo-reaction part of the SLIMEr formalism (PR #112); units in mg/gDWh

90. triglyceride (1-16:1, 2-18:1, 3-18:0) [endoplasmic reticulum membrane] SLIME rxn
   triglyceride (1-16:1, 2-18:1, 3-18:0) → 0.859411 triglyceride backbone + 0.254413 C16:1 chain + 0.284483 C18:0 chain + 0.282467 C18:1 chain  (cytoplasm)
   Note: pseudo-reaction part of the SLIMEr formalism (PR #112); units in mg/gDWh

91. triglyceride (1-18:0, 2-16:1, 3-18:0) [endoplasmic reticulum membrane] SLIME rxn
   triglyceride (1-18:0, 2-16:1, 3-18:0) → 0.861427 triglyceride backbone + 0.254413 C16:1 chain + 0.568965 C18:0 chain  (cytoplasm)
   Note: pseudo-reaction part of the SLIMEr formalism (PR #112); units in mg/gDWh

92. triglyceride (1-18:0, 2-18:1, 3-18:0) [endoplasmic reticulum membrane] SLIME rxn
   triglyceride (1-18:0, 2-18:1, 3-18:0) → 0.889481 triglyceride backbone + 0.568965 C18:0 chain + 0.282467 C18:1 chain  (cytoplasm)
   Note: pseudo-reaction part of the SLIMEr formalism (PR #112); units in mg/gDWh

93. triglyceride (1-18:1, 2-16:1, 3-18:0) [endoplasmic reticulum membrane] SLIME rxn
   triglyceride (1-18:1, 2-16:1, 3-18:0) → 0.859411 triglyceride backbone + 0.254413 C16:1 chain + 0.284483 C18:0 chain + 0.282467 C18:1 chain  (cytoplasm)
   Note: pseudo-reaction part of the SLIMEr formalism (PR #112); units in mg/gDWh